One subsystem of 272634.6 (emmamglass/PATHGENN), a genome-scale metabolic model of Mycoplasmoides pneumoniae M129: 3 reactions and 3 genes.
The model file names no subsystems; reactions are grouped by the subsystem or pathway that their identifiers have in BiGG, VMH, KEGG or MetaCyc, so a group may be only a fragment of its pathway.
Identifiers like mpn:MPN303 are KEGG genes, often of other species, which seem to stand in for this genome's matching genes.

reaction | equation | compartment | EC | gene rule | PMID
Glyoxalase Ii | (R)-S-Lactoylglutathione + H2O <=> GSH + D-Lactate + H+ | cytosol | 3.1.2.6 | haxi:HAALTHF_35130n | -
NTP:pyruvate O2-phosphotransferase | NTP + Pyruvate <=> NDP + Phosphoenolpyruvate + H+ | cytosol | 2.7.1.40 | mpn:MPN303 | -
(R)-Lactate Hydro-Lyase | 2-Oxopropanal + H2O => H+ + D-Lactate | cytosol | 4.2.1.130 | cbra:A6J81_03355 | -

Subsystem: Pyruvate metabolism